One subsystem of Path2Models BMID000000142125, a genome-scale metabolic model of Blattabacterium sp. (Panesthia angustipennis spadica) str. BPAA: 4 reactions and 3 genes.
The model assigns no subsystems; reactions are grouped by the KEGG pathway of their KEGG reaction, so a group may be only a fragment of its pathway. Arrows are two-way because the pipeline did not curate directions.

1. R07765, EC 1.3.1.93
   H(+) + NADH(2-) + (2E)-Octadecenoyl-[acp] <-> Octadecanoyl-[acyl-carrier protein] + NAD(+)  (intracellular)
   Genes: BPAA_298

2. R07762, EC 2.3.1.179, 2.3.1.199, 2.3.1.41
   CO(2) + 3-Oxostearoyl-[acp] + holo-[acyl-carrier protein] <-> carboxyacetyl-[acyl-carrier protein] + palmitoyl-[acyl-carrier protein]  (intracellular)
   Genes: BPAA_554

3. R07763, EC 1.1.1.100
   H(+) + 3-Oxostearoyl-[acp] + NADPH <-> 3-Hydroxyoctadecanoyl-[acp] + NADP(+)  (intracellular)
   Genes: BPAA_575

4. R07759, EC 1.1.1.-, 1.1.1.211, 1.1.1.330
   H(+) + 3-oxooctadecanoyl-CoA(4-) + NADPH <-> 3-hydroxyoctadecanoyl-CoA(4-) + NADP(+)  (intracellular)
   Genes: BPAA_575

Subsystem: Biosynthesis of unsaturated fatty acids